One subsystem of AGORA2 Photobacterium damselae Phdp Wu 1, a genome-scale metabolic model of Photobacterium damselae Phdp Wu 1, version 2.01: 9 reactions and 8 genes.
Reactions are grouped by the subsystem they have in other AGORA2 strains.

1. Ferrochelatase, Cytosol
   Fe2+ + Protoporphyrin => 2 H+ + Protoheme  (cytoplasm)
   Genes: BST98_RS10060
   MetaNetX MNXR70157

2. Heme O synthase, EC 2.5.1.-
   Farnesyl diphosphate + H2O + Protoheme => Heme O + Diphosphate  (cytoplasm)
   Genes: BST98_RS00550
   MetaNetX MNXR83103

3. glutamate-1-semialdehyde aminotransferase, EC 5.4.3.8
   L-Glutamate 1-semialdehyde <=> 5-Amino-4-oxopentanoate  (cytoplasm)
   Genes: BST98_RS12350
   MetaNetX MNXR2422

4. Porphobilinogen Synthase, EC 4.2.1.24
   2 5-Amino-4-oxopentanoate => 2 H2O + H+ + Porphobilinogen  (cytoplasm)
   Genes: BST98_RS00315
   Rhea 24067; KEGG R00036; MetaNetX MNXR103095

5. Hydroxymethylbilane Synthase, EC 2.5.1.61, 4.3.1.8
   H2O + 4 Porphobilinogen => Hydroxymethylbilane + 4 Ammonium  (cytoplasm)
   Genes: BST98_RS14195
   Rhea 13188; KEGG R00084; MetaNetX MNXR100658

6. Uroporphyrinogen-Iii Synthase, EC 4.2.1.75
   Hydroxymethylbilane => H2O + Uroporphyrinogen III  (cytoplasm)
   Genes: BST98_RS14200
   KEGG R03165; MetaNetX MNXR105139

7. Uroporphyrinogen Decarboxylase (Uroporphyrinogen Iii), EC 4.1.1.37
   4 H+ + Uroporphyrinogen III => 4 CO2 + Coproporphyrinogen III  (cytoplasm)
   Genes: BST98_RS13645
   KEGG R03197; MetaNetX MNXR105140

8. Coproporphyrinogen Oxidase (O2 Required), EC 1.3.3.3
   Coproporphyrinogen III + 2 H+ + O2 => 2 CO2 + 2 H2O + Protoporphyrinogen IX  (cytoplasm)
   Genes: BST98_RS14450
   Rhea 18260; KEGG R03220; MetaNetX MNXR96880

9. uroporphyrinogen decarboxylase (uroporphyrinogen I), EC 4.1.1.37
   UroporphyrinogenI + 4 H+ => 4 CO2 + Coproporphyrinogen I  (cytoplasm)
   Genes: BST98_RS13645
   MetaNetX MNXR5289

Subsystem: Heme synthesis